# Cardiolipin Biosynthesis CL(16:0/16:1(9Z)/16:1(9Z)/18:1(9Z)) (SMP0027067, PW027944)

Organism: Homo sapiens
Category: Metabolic

## Summary
Cardiolipin (CL) is an important component of the inner mitochondrial membrane where it constitutes about 20% of the total lipid composition. It is essential for the optimal function of numerous enzymes that are involved in mitochondrial energy metabolism. (Wikipedia) Cardiolipin biosynthesis occurs mainly in the mitochondria, but there also exists an alternative synthesis route for CDP-diacylglycerol that takes place in the endoplasmic reticulum. This second route may supplement this pathway. All membrane-localized enzymes are coloured dark green in the image. First, dihydroxyacetone phosphate (or glycerone phosphate) from glycolysis is used by the cytosolic enzyme glycerol-3-phosphate dehydrogenase [NAD(+)] to synthesize sn-glycerol 3-phosphate. Second, the mitochondrial outer membrane enzyme glycerol-3-phosphate acyltransferase esterifies an acyl-group to the sn-1 position of sn-glycerol 3-phosphate to form 1-acyl-sn-glycerol 3-phosphate (lysophosphatidic acid or LPA). Third, the enzyme 1-acyl-sn-glycerol-3-phosphate acyltransferase converts LPA into phosphatidic acid (PA or 1,2-diacyl-sn-glycerol 3-phosphate) by esterifying an acyl-group to the sn-2 position of the glycerol backbone. PA is then transferred to the inner mitochondrial membrane to continue cardiolipin synthesis. Fourth, magnesium-dependent phosphatidate cytidylyltransferase catalyzes the conversion of PA into CDP-diacylglycerol. Fifth, CDP-diacylglycerol--glycerol-3-phosphate 3-phosphatidyltransferase synthesizes phosphatidylglycerophosphate (PGP). Sixth, phosphatidylglycerophosphatase and protein-tyrosine phosphatase dephosphorylates PGP to form phosphatidylglycerol (PG). Last, cardiolipin synthase catalyzes the synthesis of cardiolipin by transferring a phosphatidyl group from a second CDP-diacylglycerol to PG. It requires a divalent metal cation cofactor.

## Proteins
Phosphatidate cytidylyltransferase 2 (CDS2, O95674); Cardiolipin synthase (CRLS1, Q9UJA2); CDP-diacylglycerol--glycerol-3-phosphate 3-phosphatidyltransferase, mitochondrial (PGS1, Q32NB8); Glycerol-3-phosphate acyltransferase 1, mitochondrial (GPAM, Q9HCL2); Glycerol-3-phosphate dehydrogenase [NAD(+)], cytoplasmic (GPD1, P21695); Phosphatidylglycerophosphatase and protein-tyrosine phosphatase 1 (PTPMT1, Q8WUK0); 1-acyl-sn-glycerol-3-phosphate acyltransferase epsilon (AGPAT5, Q9NUQ2)

## Metabolites
CDP-DG(16:0/16:1(9Z)); CDP-DG(16:1(9Z)/18:1(9Z)); CL(16:0/16:1(9Z)/16:1(9Z)/18:1(9Z)); Coenzyme A; Cytidine monophosphate; Cytidine triphosphate; Dihydroxyacetone phosphate; Glycerol 3-phosphate; Hydrogen Ion; LPA(16:0/0:0); NAD; NADH; PA(16:0/16:1(9Z)); PG(16:0/16:1(9Z)); PGP(16:0/16:1(9Z)); Palmitoleyl-CoA; Palmityl-CoA; Phosphate; Pyrophosphate; Water

## Reactions
1. NADH + Dihydroxyacetone phosphate + Hydrogen Ion => NAD + Glycerol 3-phosphate; catalysed by Glycerol-3-phosphate dehydrogenase [NAD(+)], cytoplasmic (GPD1)
2. Palmityl-CoA + Glycerol 3-phosphate => Coenzyme A + LPA(16:0/0:0); catalysed by Glycerol-3-phosphate acyltransferase 1, mitochondrial (GPAM)
3. LPA(16:0/0:0) + Palmitoleyl-CoA => Coenzyme A + PA(16:0/16:1(9Z)); catalysed by 1-acyl-sn-glycerol-3-phosphate acyltransferase epsilon (AGPAT5)
4. Cytidine triphosphate + PA(16:0/16:1(9Z)) => CDP-DG(16:0/16:1(9Z)) + Pyrophosphate; catalysed by Phosphatidate cytidylyltransferase 2 (CDS2); EC 2.7.7.41
5. CDP-DG(16:0/16:1(9Z)) + Glycerol 3-phosphate => PGP(16:0/16:1(9Z)) + Cytidine monophosphate; catalysed by CDP-diacylglycerol--glycerol-3-phosphate 3-phosphatidyltransferase, mitochondrial (PGS1); EC 2.7.8.5
6. PGP(16:0/16:1(9Z)) + Water => PG(16:0/16:1(9Z)) + Phosphate; catalysed by Phosphatidylglycerophosphatase and protein-tyrosine phosphatase 1 (PTPMT1)
7. PG(16:0/16:1(9Z)) + CDP-DG(16:1(9Z)/18:1(9Z)) => Cytidine monophosphate + CL(16:0/16:1(9Z)/16:1(9Z)/18:1(9Z)); catalysed by Cardiolipin synthase (CRLS1)

## Linked pathways
Glycolysis via Dihydroxyacetone phosphate

## References
PMID 16678169, PMID 21173190, PMID 22409430, PMID 18238778, PMID 16460752, PMID 24549054, PMID 7772607, PMID 14702039, PMID 17974005